One subsystem of Generated by homology with MetaCyc database (JunGeng/Microbiota-D3), a genome-scale metabolic model of Alistipes sp. HGB5: 3 reactions and 3 genes.

1. UMP kinase, EC 2.7.4.22, 2.7.4.14
   ATP + UMP → ADP + UDP  (system)
   Genes: WP_009597522.1

2. UDP kinase, EC 2.7.4.6
   ATP + UDP → ADP + UTP  (system)
   Genes: WP_009596676.1

3. CTP synthetase;CTP synthase, EC 6.3.4.2
   ATP + L-glutamine + UTP + H2O → ADP + CTP + L-glutamate + 2 H+ + phosphate  (system)
   Genes: WP_009598820.1

Genes: WP_009598820.1, WP_009597522.1, WP_009596676.1

Subsystem: UTP and CTP de novo biosynthesis